# De Novo Triacylglycerol Biosynthesis TG(14:1(9Z)/22:6(4Z,7Z,10Z,13Z,16Z,19Z)/22:4(7Z,10Z,13Z,16Z)) (PW172372)

Organism: Rattus norvegicus
Category: Metabolic
Propagated by homology from PW022047

## Description
A triglyceride (TG, triacylglycerol, TAG, or triacylglyceride) is an ester derived from glycerol and three fatty acids. Triglycerides are the main constituents of body fat in humans and other animals, as well as vegetable fat. They are also present in the blood to enable the bidirectional transference of adipose fat and blood glucose from the liver, and are a major component of human skin oils. (Wikipedia) De novo biosynthesis of triglycerides is also known as the phosphatidic acid pathway, and it is mainly associated with the liver and adipose tissue. All membrane-localized enzymes are coloured dark green in the image. First, dihydroxyacetone phosphate (or glycerone phosphate) from glycolysis is used by the cytosolic enzyme glycerol-3-phosphate dehydrogenase [NAD(+)] to synthesize sn-glycerol 3-phosphate. Second, the mitochondrial outer membrane enzyme glycerol-3-phosphate acyltransferase esterifies an acyl-group to the sn-1 position of sn-glycerol 3-phosphate to form 1-acyl-sn-glycerol 3-phosphate (lysophosphatidic acid or LPA). The next three steps are localized to the endoplasmic reticulum membrane. The enzyme 1-acyl-sn-glycerol-3-phosphate acyltransferase converts LPA into phosphatidic acid (1,2-diacyl-sn-glycerol 3-phosphate) by esterifying an acyl-group to the sn-2 position of the glycerol backbone. Next, magnesium-dependent phosphatidate phosphatase catalyzes the conversion of phosphatidic acid into diacylglycerol. Last, the enzyme diacylglycerol O-acyltransferase synthesizes triacylglycerol from diacylglycerol and a fatty acyl-CoA.

## Proteins
Glycerol-3-phosphate dehydrogenase [NAD(+)], cytoplasmic (Gpd1, Q5I0F4)

## Metabolites
Adrenoyl-CoA; Coenzyme A; DG(14:1(9Z)/22:6(4Z,7Z,10Z,13Z,16Z,19Z)/0:0); Dihydroxyacetone phosphate; Docosahexaenoyl-CoA; Glycerol 3-phosphate; Hydrogen Ion; LysoPA(14:1(9Z)/0:0); Myristoleoyl-CoA; NAD; NADH; PA(14:1(9Z)/22:6(4Z,7Z,10Z,13Z,16Z,19Z)); Phosphate; TG(14:1(9Z)/22:6(4Z,7Z,10Z,13Z,16Z,19Z)/22:4(7Z,10Z,13Z,16Z)); Water

## Reactions among these elements
1. Dihydroxyacetone phosphate + NADH => Glycerol 3-phosphate + NAD; catalysed by Glycerol-3-phosphate dehydrogenase [NAD(+)], cytoplasmic
2. Myristoleoyl-CoA + Glycerol 3-phosphate => Coenzyme A + LysoPA(14:1(9Z)/0:0); catalysed by Glycerol-3-phosphate acyltransferase (Gpat2)
3. LysoPA(14:1(9Z)/0:0) + Docosahexaenoyl-CoA => Coenzyme A + PA(14:1(9Z)/22:6(4Z,7Z,10Z,13Z,16Z,19Z)); catalysed by 1-Acyl-sn-glycerol-3-phosphate acyltransferase
4. PA(14:1(9Z)/22:6(4Z,7Z,10Z,13Z,16Z,19Z)) + Water => DG(14:1(9Z)/22:6(4Z,7Z,10Z,13Z,16Z,19Z)/0:0) + Phosphate; catalysed by Phosphatidate phosphatase
5. DG(14:1(9Z)/22:6(4Z,7Z,10Z,13Z,16Z,19Z)/0:0) + Adrenoyl-CoA => TG(14:1(9Z)/22:6(4Z,7Z,10Z,13Z,16Z,19Z)/22:4(7Z,10Z,13Z,16Z)) + Coenzyme A; catalysed by Diacylglycerol O-acyltransferase